2026724.0 (lanl/friendlyNets): Tryptophan metabolism
Organism: Chloroflexota bacterium
7 reactions and 7 genes.
The model file names no subsystems; reactions are grouped by the subsystem or pathway that their identifiers have in BiGG, VMH, KEGG or MetaCyc, so a group may be only a fragment of its pathway.

reaction | equation | compartment | EC | gene rule | PMID
5-Hydroxykynurenamine decarboxy-lyase | 5-Hydroxykynurenamine + CO2 <-> 5-Hydroxykynurenine + H+ | cytosol | 4.1.1.28 | UCD98740.1 or UCE01154.1 or UCE00690.1 | -
L-Tryptophan decarboxy-lyase | L-Tryptophan + H+ -> Tryptamine + CO2 | cytosol | 4.1.1.105, 4.1.1.28 | UCD98740.1 or UCE01154.1 or UCE00690.1 | -
L-tryptophan indole-lyase (deaminating; pyruvate-forming) | H2O + L-Tryptophan -> indol + NH3 + Pyruvate | cytosol | 4.1.99.1 | UCD97553.1 or UCE00081.1 | -
N-Formyl-L-kynurenine amidohydrolase | N-Formylkynurenine + H2O <-> L-Kynurenine + Formate + H+ | cytosol | 3.5.1.9 | UCE01205.1 | -
5-Hydroxy-L-tryptophan decarboxy-lyase | 5-Hydroxy-L-tryptophan + H+ -> Serotonin + CO2 | cytosol | 4.1.1.28 | UCD98740.1 or UCE01154.1 or UCE00690.1 | -
Indole-3-acetamide amidohydrolase | Indole-3-acetamide + H2O -> Indoleacetate + NH3 | cytosol | 3.5.1.4 | UCD98362.1 | -
rxn02989 | 2-Amino-3-carboxymuconate semialdehyde -> Quinolinate + H2O | cytosol | - | - | -

Genes: UCD98740.1, UCE01154.1, UCE00690.1, UCD97553.1, UCE00081.1, UCE01205.1, UCD98362.1